Path2Models BMID000000140884: Reactions with no subsystem
Organism: Synechococcus elongatus (strain PCC 7942)
18 reactions and 28 genes.

reaction | equation | compartment | EC | gene rule | PMID
succinate:acceptor oxidoreductase | AH2 + fumarate(2-) ⇌ succinate(2-) + an oxidized electron acceptor | intracellular | 1.3.99.1 | Synpcc7942_0314 or Synpcc7942_0641 or Synpcc7942_1533 | -
O3-acetyl-L-serine:thiosulfate 2-amino-2-carboxyethyltransferase (reducing, L-cysteine-forming) | H(+) + thioredoxin + trioxidosulfanidosulfate(1-) + O-acetyl-L-serine zwitterion ⇌ thioredoxin disulfide + acetate + L-cysteine zwitterion + HSO(3)(-) | intracellular | 2.5.1.47, 2.5.1.49, 4.2.99.8 | Synpcc7942_0171 or Synpcc7942_1466 or Synpcc7942_B2623 or Synpcc7942_B2664 or Synpcc7942_0370 | -
citrate oxaloacetate-lyase (forming acetate from the pro-S carboxymethyl group of citrate) | citrate ⇌ acetate + oxaloacetate | intracellular | 4.1.3.6 | Synpcc7942_0612 | -
2-Acetolactate pyruvate-lyase (carboxylating) | pyruvate + 2-Hydroxyethyl-ThPP ⇌ H(+) + 2-acetyllactate + Thiamine diphosphate | intracellular | 2.2.1.6 | Synpcc7942_0139 or Synpcc7942_2434 | -
methanol:hydrogen-peroxide oxidoreductase | 2 H2O + formaldehyde ⇌ methanol + hydrogen peroxide | intracellular | 1.11.1.21, 1.11.1.6, 1.11.1.7 | Synpcc7942_B2620 or Synpcc7942_1656 | -
citrate hydroxymutase | isocitrate(3-) ⇌ citrate | intracellular | 4.2.1.3 | Synpcc7942_0903 | -
2-oxoglutarate:[dihydrolipoyllysine-residue succinyltransferase]-lipoyllysine 2-oxidoreductase (decarboxylating, acceptor-succinylating) | 2 H(+) + 2-oxoglutarate + Enzyme N6-(lipoyl)lysine ⇌ CO(2) + [Dihydrolipoyllysine-residue succinyltransferase] S-succinyldihydrolipoyllysine | intracellular | 1.2.4.2 | Synpcc7942_1198 | -
pyruvate:NAD+ 2-oxidoreductase (CoA-acetylating) | CoA + pyruvate + NAD(+) ⇌ NADH(2-) + CO(2) + acetyl-CoA(4-) | intracellular | 1.2.1.-, 1.2.1.51, 1.2.4.1, 1.8.1.4, 2.3.1.12 | Synpcc7942_0143 or Synpcc7942_1068 or Synpcc7942_1198 or Synpcc7942_1944 | -
Acetyl-CoA:carbon-dioxide ligase (ADP-forming) | acetyl-CoA(4-) + Carboxybiotin-carboxyl-carrier protein ⇌ malonyl-CoA(5-) + Holo-[carboxylase] | intracellular | 6.4.1.2 | Synpcc7942_1379 or Synpcc7942_1595 or Synpcc7942_1956 or Synpcc7942_2564 | -
biotin-carboxyl-carrier-protein:carbon-dioxide ligase (ADP-forming) | ATP + bicarbonate + Holo-[carboxylase] ⇌ Carboxybiotin-carboxyl-carrier protein + ADP + phosphate | intracellular | 6.3.4.14 | Synpcc7942_1379 or Synpcc7942_1595 or Synpcc7942_1956 or Synpcc7942_2564 | -
2-Oxoglutarate dehydrogenase complex | CoA + 2-oxoglutarate + NAD(+) ⇌ NADH(2-) + CO(2) + succinyl-CoA(5-) | intracellular | 1.2.1.52, 1.2.4.2, 1.8.1.4, 2.3.1.61 | Synpcc7942_1198 | -
RXN-13158.c | NAD(+) + (2R,3S)-3-isopropylmalate(2-) ⇌ NADH(2-) + CO(2) + 4-methyl-2-oxopentanoate | intracellular | 1.1.1.85 | Synpcc7942_1505 | -
2-Propyn-1-al:NAD+ oxidoreductase | H2O + prop-2-ynal + NAD(+) ⇌ 2 H(+) + NADH(2-) + propynoate | intracellular | 1.2.1.3 | Synpcc7942_0489 | -
L-Histidinol:NAD+ oxidoreductase | 3 H(+) + 2 NADH(2-) + L-histidine zwitterion ⇌ L-histidinol(1+) + H2O + 2 NAD(+) | intracellular | 1.1.1.23 | Synpcc7942_1519 | -
3-isopropylmalate dehydratase | (2S)-2-isopropylmalate(2-) ⇌ (2R,3S)-3-isopropylmalate(2-) | intracellular | 4.2.1.33 | Synpcc7942_1898 or Synpcc7942_2548 | -
BIOMASS_REACTION | glycine + L-tyrosine zwitterion + L-aspartate(1-) + L-lysinium(1+) + L-threonine zwitterion + L-isoleucine zwitterion + L-leucine zwitterion + L-valine zwitterion + L-argininium(1+) + L-asparagine zwitterion + glutamate(1-) + L-glutamine zwitterion + L-proline + L-histidine zwitterion + L-alanine zwitterion + L-serine + L-cysteine zwitterion + L-methionine zwitterion + L-phenylalanine + L-tryptophan zwitterion + AMP + GMP(3-) + CMP + UMP(2-) + dAMP + dGMP(2-) + dCMP(2-) + dTMP + glycogen + ATP → ADP + phosphate + biomass | biomass | - | - | -
R07465 | 2-iminoacetate + C15815 + L-tyrosine zwitterion ⇌ 4-methyl-5-(2-phosphonatooxyethyl)thiazole(2-) | intracellular | - | Synpcc7942_0576 | -
R07464 | 4-methyl-5-(2-phosphonatooxyethyl)thiazole(2-) ⇌ C15815 + 1-deoxy-D-xylulose 5-phosphate(2-) + L-tyrosine zwitterion | intracellular | - | Synpcc7942_0576 | -